halo_metacyc_kegg (Halo-GEM): nucleoside and nucleotide degradation (archaea)
Organism: an organism that the file does not name
3 reactions and 2 genes.

1. adenosine phosphorylase (ADENPHOSPHOR-RXN), EC 2.4.2.1
   adenosine + phosphate ⇌ adenine + alpha-D-ribose-1-phosphate  (system)
   Genes: TD01GL000923

2. guanosine phosphorylase (RXN0-5199), EC 2.4.2.15, 2.4.2.1
   guanosine + phosphate ⇌ guanine + alpha-D-ribose-1-phosphate  (system)
   Genes: TD01GL000923

3. uridine phosphorylase (URPHOS-RXN), EC 2.4.2.2, 2.4.2.3
   phosphate + uridine ⇌ alpha-D-ribose-1-phosphate + uracil  (system)
   Genes: TD01GL000925